Cardiolipin Biosynthesis CL(13:0/14:0/a-21:0/22:0) (SMP0666402)

Organism: Rattus norvegicus
Category: Metabolite Pathway / Metabolic
Propagated by homology from SMP0225714

Summary
Cardiolipin (CL) is an important component of the inner mitochondrial membrane where it constitutes about 20% of the total lipid composition. It is essential for the optimal function of numerous enzymes that are involved in mitochondrial energy metabolism (Wikipedia). Cardiolipin biosynthesis occurs mainly in the mitochondria, but there also exists an alternative synthesis route for CDP-diacylglycerol that takes place in the endoplasmic reticulum. This second route may supplement this pathway. All membrane-localized enzymes are coloured dark green in the image. First, dihydroxyacetone phosphate (or glycerone phosphate) from glycolysis is used by the cytosolic enzyme glycerol-3-phosphate dehydrogenase [NAD(+)] to synthesize sn-glycerol 3-phosphate. Second, the mitochondrial outer membrane enzyme glycerol-3-phosphate acyltransferase esterifies an acyl-group to the sn-1 position of sn-glycerol 3-phosphate to form 1-acyl-sn-glycerol 3-phosphate (lysophosphatidic acid or LPA). Third, the enzyme 1-acyl-sn-glycerol-3-phosphate acyltransferase converts LPA into phosphatidic acid (PA or 1,2-diacyl-sn-glycerol 3-phosphate) by esterifying an acyl-group to the sn-2 position of the glycerol backbone. PA is then transferred to the inner mitochondrial membrane to continue cardiolipin synthesis. Fourth, magnesium-dependent phosphatidate cytidylyltransferase catalyzes the conversion of PA into CDP-diacylglycerol. Fifth, CDP-diacylglycerol--glycerol-3-phosphate 3-phosphatidyltransferase synthesizes phosphatidylglycerophosphate (PGP). Sixth, phosphatidylglycerophosphatase and protein-tyrosine phosphatase dephosphorylates PGP to form phosphatidylglycerol (PG). Last, cardiolipin synthase catalyzes the synthesis of cardiolipin by transferring a phosphatidyl group from a second CDP-diacylglycerol to PG. It requires a divalent metal cation cofactor.

References
PMID 15057822, PMID 22673903, PMID 15489334, PMID 15632090